Cardiolipin Biosynthesis CL(14:0/i-14:0/17:0/i-21:0) (PW204707)

Organism: Homo sapiens
Category: Metabolic

Description
Cardiolipin (CL) is an important component of the inner mitochondrial membrane where it constitutes about 20% of the total lipid composition. It is essential for the optimal function of numerous enzymes that are involved in mitochondrial energy metabolism (Wikipedia). Cardiolipin biosynthesis occurs mainly in the mitochondria, but there also exists an alternative synthesis route for CDP-diacylglycerol that takes place in the endoplasmic reticulum. This second route may supplement this pathway. All membrane-localized enzymes are coloured dark green in the image. First, dihydroxyacetone phosphate (or glycerone phosphate) from glycolysis is used by the cytosolic enzyme glycerol-3-phosphate dehydrogenase [NAD(+)] to synthesize sn-glycerol 3-phosphate. Second, the mitochondrial outer membrane enzyme glycerol-3-phosphate acyltransferase esterifies an acyl-group to the sn-1 position of sn-glycerol 3-phosphate to form 1-acyl-sn-glycerol 3-phosphate (lysophosphatidic acid or LPA). Third, the enzyme 1-acyl-sn-glycerol-3-phosphate acyltransferase converts LPA into phosphatidic acid (PA or 1,2-diacyl-sn-glycerol 3-phosphate) by esterifying an acyl-group to the sn-2 position of the glycerol backbone. PA is then transferred to the inner mitochondrial membrane to continue cardiolipin synthesis. Fourth, magnesium-dependent phosphatidate cytidylyltransferase catalyzes the conversion of PA into CDP-diacylglycerol. Fifth, CDP-diacylglycerol--glycerol-3-phosphate 3-phosphatidyltransferase synthesizes phosphatidylglycerophosphate (PGP). Sixth, phosphatidylglycerophosphatase and protein-tyrosine phosphatase dephosphorylates PGP to form phosphatidylglycerol (PG). Last, cardiolipin synthase catalyzes the synthesis of cardiolipin by transferring a phosphatidyl group from a second CDP-diacylglycerol to PG. It requires a divalent metal cation cofactor.

References
PMID 16678169, PMID 21173190, PMID 22409430, PMID 18238778, PMID 16460752